One subsystem of C_bolteae (behzadk/ParaGEM), a genome-scale metabolic model of an organism or community that the file does not name: 6 reactions and 11 genes.
The model file names no subsystems; reactions are grouped by the subsystem or pathway that their identifiers have in BiGG, VMH, KEGG or MetaCyc, so a group may be only a fragment of its pathway.

- Dihydroxyacetone phosphate => Methylglyoxal + Phosphate in the cytosol. Methylglyoxal synthase (EC 4.2.3.3), encoded by EDP13489_1 or EDP15547_1 or EDP18042_1 (can also be spontaneous).
- H+ + Methylglyoxal + NADPH => Acetol + NADP+ in the cytosol. Aldose reductase (methylglyoxal) (EC 1.1.1.-), encoded by EDP14412_1 or EDP16802_1.
- H+ + Methylglyoxal + NADH => D-Lactaldehyde + NAD+ in the cytosol. D-Lactaldehyde:NAD+ 1-oxidoreductase (EC 1.1.1.79), encoded by EDP15236_1.
- H+ + D-Lactaldehyde + NADH <=> (R)-Propane-1,2-diol + NAD+ in the cytosol. Lacaldehyde reductase (R-propane-1,2-diol forming) (EC 1.1.1.77), encoded by EDP16550_1.
- Reduced glutathione + Methylglyoxal => (R)-S-Lactoylglutathione in the cytosol. Lactoylglutathione lyase (EC 4.4.1.5), encoded by EDP14519_1 or EDP14995_1.
- H2O + (R)-S-Lactoylglutathione => Reduced glutathione + H+ + D-Lactate in the cytosol. Hydroxyacylglutathione hydrolase (EC 3.1.2.6), encoded by EDP12877_1 or EDP18076_1.

Subsystem: Methylglyoxal Metabolism